# De Novo Triacylglycerol Biosynthesis TG(i-22:0/i-17:0/14:0) (PW150921)

Organism: Mus musculus
Category: Metabolic
Propagated by homology from PW043153

## Reactions among these elements
1. Dihydroxyacetone phosphate + NADH => Glycerol 3-phosphate + NAD; enzyme: Glycerol-3-phosphate dehydrogenase [NAD(+)], cytoplasmic (Gpd1)
2. Isodocosanoyl-CoA + Glycerol 3-phosphate => Coenzyme A + LysoPA(i-22:0/0:0); enzyme: Glycerol-3-phosphate acyltransferase (Gpam)
3. LysoPA(i-22:0/0:0) + Isoheptadecanoyl-CoA => Coenzyme A + PA(i-22:0/i-17:0); enzyme: 1-Acyl-sn-glycerol-3-phosphate acyltransferase (Agpat2)
4. PA(i-22:0/i-17:0) + Water => DG(i-22:0/i-17:0/0:0) + Phosphate; enzyme: Phosphatidate phosphatase (Lpin1)
5. DG(i-22:0/i-17:0/0:0) + Tetradecanoyl-CoA  => TG(i-22:0/i-17:0/14:0) + Coenzyme A; enzyme: Diacylglycerol O-acyltransferase

## Proteins
Glycerol-3-phosphate dehydrogenase [NAD(+)], cytoplasmic (Gpd1, P13707)

## Metabolites
Coenzyme A; DG(i-22:0/i-17:0/0:0); Dihydroxyacetone phosphate; Glycerol 3-phosphate; Hydrogen Ion; Isodocosanoyl-CoA; Isoheptadecanoyl-CoA; LysoPA(i-22:0/0:0); NAD; NADH; PA(i-22:0/i-17:0); Phosphate; Tetradecanoyl-CoA ; TG(i-22:0/i-17:0/14:0); Water

## Summary
A triglyceride (TG, triacylglycerol, TAG, or triacylglyceride) is an ester derived from glycerol and three fatty acids. Triglycerides are the main constituents of body fat in humans and other animals, as well as vegetable fat. They are also present in the blood to enable the bidirectional transference of adipose fat and blood glucose from the liver, and are a major component of human skin oils. (Wikipedia) De novo biosynthesis of triglycerides is also known as the phosphatidic acid pathway, and it is mainly associated with the liver and adipose tissue. All membrane-localized enzymes are coloured dark green in the image. First, dihydroxyacetone phosphate (or glycerone phosphate) from glycolysis is used by the cytosolic enzyme glycerol-3-phosphate dehydrogenase [NAD(+)] to synthesize sn-glycerol 3-phosphate. Second, the mitochondrial outer membrane enzyme glycerol-3-phosphate acyltransferase esterifies an acyl-group to the sn-1 position of sn-glycerol 3-phosphate to form 1-acyl-sn-glycerol 3-phosphate (lysophosphatidic acid or LPA). The next three steps are localized to the endoplasmic reticulum membrane. The enzyme 1-acyl-sn-glycerol-3-phosphate acyltransferase converts LPA into phosphatidic acid (1,2-diacyl-sn-glycerol 3-phosphate) by esterifying an acyl-group to the sn-2 position of the glycerol backbone. Next, magnesium-dependent phosphatidate phosphatase catalyzes the conversion of phosphatidic acid into diacylglycerol. Last, the enzyme diacylglycerol O-acyltransferase synthesizes triacylglycerol from diacylglycerol and a fatty acyl-CoA.